One subsystem of AGORA2 Bradyrhizobium yuanmingense CCBAU 05623, a genome-scale metabolic model of Bradyrhizobium yuanmingense CCBAU 05623, version 2.01: 8 reactions and 38 genes.

1. Acetoacetyl Coenzyme A:Acetate Coa-Transferase, EC 6.2.1.16
   Acetoacetate + ATP + CoA → Acetoacetyl-CoA + AMP + Diphosphate  (cytosol)
   Genes: unknown gene and (IC58_RS07790 or IC58_RS07625 or IC58_RS33260 or IC58_RS20140 or IC58_RS32410 or IC58_RS01695 or IC58_RS23220 or IC58_RS33240 or IC58_RS25030 or IC58_RS28630 or IC58_RS35495 or IC58_RS18600 or IC58_RS29160 or IC58_RS02380 or IC58_RS24600 or IC58_RS13510 or IC58_RS31775 or IC58_RS07875 or IC58_RS24940 or IC58_RS13595 or IC58_RS07160 or IC58_RS18920 or IC58_RS26160 or IC58_RS07685 or IC58_RS03185 or IC58_RS08375 or IC58_RS03895)

2. Methylmalonyl-CoA mutase, EC 5.4.99.2
   Succinyl-CoA ⇌ (R)-methylmalonyl-CoA(5-)  (cytosol)
   Genes: IC58_RS26640

3. methylmalonyl-CoA epimerase, EC 5.1.99.1
   (R)-methylmalonyl-CoA(5-) ⇌ (S)-methylmalonyl-CoA(5-)  (cytosol)
   Genes: IC58_RS14455

4. Acetate Coenzyme A Ligase (ADP-Forming), EC 6.2.1.13
   ATP + CoA + Propionate → ADP + phosphate + Propanoyl-CoA  (cytosol)
   Genes: (IC58_RS18035 or IC58_RS07580 or IC58_RS02050 or IC58_RS13940) and unknown gene

5. 2-Methylcitrate Synthase, EC 2.3.3.5
   H2O + Oxaloacetate + Propanoyl-CoA → 2-methylcitrate(3-) + CoA + H+  (cytosol)
   Genes: IC58_RS25415

6. Propionyl-CoA carboxylase, EC 6.4.1.3
   ATP + Bicarbonate + Propanoyl-CoA → ADP + H+ + (S)-methylmalonyl-CoA(5-) + phosphate  (cytosol)
   Genes: IC58_RS21415

7. Phosphate acetyltransferase, EC 2.3.1.8
   phosphate + Propanoyl-CoA → CoA + Propanoyl phosphate  (cytosol)
   Genes: IC58_RS15900

8. Propionate kinase, EC 2.7.2.1
   ADP + Propanoyl phosphate ⇌ ATP + Propionate  (cytosol)
   Genes: IC58_RS15905 or IC58_RS09455

Genes: IC58_RS07790, IC58_RS07625, IC58_RS33260, IC58_RS20140, IC58_RS32410, IC58_RS01695, IC58_RS23220, IC58_RS33240, IC58_RS25030, IC58_RS28630, IC58_RS35495, IC58_RS18600, IC58_RS29160, IC58_RS02380, IC58_RS24600, IC58_RS13510, IC58_RS31775, IC58_RS07875, IC58_RS24940, IC58_RS13595, IC58_RS07160, IC58_RS18920, IC58_RS26160, IC58_RS07685, IC58_RS03185, IC58_RS08375, IC58_RS03895, IC58_RS18035, IC58_RS07580, IC58_RS02050, IC58_RS13940, IC58_RS25415, IC58_RS14455, IC58_RS26640, IC58_RS15905, IC58_RS09455, IC58_RS21415, IC58_RS15900

Subsystem: Propanoate metabolism